(70) UDP-N-acetyl-D-glucosamine biosynthesis II in an organism or community that the file does not name
Subsystem of Model Exported from COBRA Toolbox (Porthmeus/MeMoMe), a genome-scale metabolic model of an organism or community that the file does not name. It holds 4 reactions.

- L-Glutamine + D-fructose-6-phosphate ⇌ L-Glutamate + D-Glucosamine phosphate in the cytosol. L-Glutamine:D-fructose-6-phosphate aminotransferase (hexose (EC 2.6.1.16), no gene assigned.
- D-Glucosamine1-phosphate ⇌ D-Glucosamine phosphate in the cytosol. D-Glucosamine 1-phosphate 1,6-phosphomutase (EC 5.4.2.10), no gene assigned.
- Acetyl-CoA + D-Glucosamine1-phosphate → CoA + H+ + N-Acetyl-D-glucosamine1-phosphate in the cytosol. Acetyl-CoA:D-glucosamine-1-phosphate N-acetyltransferase (EC 2.3.1.157), no gene assigned.
- UTP + H+ + N-Acetyl-D-glucosamine1-phosphate ⇌ PPi + UDP-N-acetylglucosamine in the cytosol. UTP:N-acetyl-alpha-D-glucosamine-1-phosphate uridylyltransferase (EC 2.7.7.23), no gene assigned.